Vitamin B6 metabolism in Bifidobacterium pseudocatenulatum DSM 20438 = JCM 1200 = LMG 10505
Subsystem of . (ModelSEED/MicrobiomeNotebooks), a genome-scale metabolic model of Bifidobacterium pseudocatenulatum DSM 20438 = JCM 1200 = LMG 10505. It holds 6 reactions and 5 genes.
The model file names no subsystems; reactions are grouped by the subsystem or pathway that their identifiers have in BiGG, VMH, KEGG or MetaCyc, so a group may be only a fragment of its pathway.

1. ATP:pyridoxal 5'-phosphotransferase, EC 2.7.1.35
   ATP + Pyridoxal -> ADP + Pyridoxal phosphate + H+  (cytosol)
   Genes: HGADJN_03435

2. O-Phospho-4-hydroxy-L-threonine phospho-lyase (adding water), EC 4.2.3.1
   H2O + 4-(Phosphonooxy)-threonine -> Phosphate + 4-Hydroxy-L-threonine  (cytosol)
   Genes: HGADJN_05245

3. ATP:pyridoxine 5'-phosphotransferase, EC 2.7.1.-, 2.7.1.35
   ATP + Pyridoxol -> ADP + H+ + Pyridoxine phosphate  (cytosol)
   Genes: HGADJN_03435

4. ATP:pyridoxal 5'-phosphotransferase, EC 2.7.1.35
   ATP + PM -> ADP + H+ + Pyridoxamine phosphate  (cytosol)
   Genes: HGADJN_03435

5. Pyridoxal 5-phosphate synthase
   L-Glutamine + Glyceraldehyde3-phosphate + D-Ribulose5-phosphate -> 3 H2O + Phosphate + Pyridoxal phosphate + L-Glutamate + H+  (cytosol)
   Genes: HGADJN_07990 and HGADJN_07985

6. O-Phospho-4-hydroxy-L-threonine:2-oxoglutarate aminotransferase, EC 2.6.1.52
   2-Oxoglutarate + 4-(Phosphonooxy)-threonine <-> L-Glutamate + 2-Oxo-3-hydroxy-4-phosphobutanoate  (cytosol)
   Genes: HGADJN_02100